Lactobacillus rhamnosus strain 943_LRHA (Tjmoutinho/Lactobacillus): Ubiquinone and other terpenoid-quinone biosynthesis
Organism: Lacticaseibacillus rhamnosus
9 reactions and 8 genes.
The model file names no subsystems; reactions are grouped by the subsystem or pathway that their identifiers have in BiGG, VMH, KEGG or MetaCyc, so a group may be only a fragment of its pathway.

reaction | equation | compartment | EC | gene rule | PMID
rxn00527_c: L-Tyrosine:2-oxoglutarate aminotransferase | 2-Oxoglutarate + L-Tyrosine <=> L-Glutamate + p-hydroxyphenylpyruvate | cytosol | 2.6.1.1, 2.6.1.5, 2.6.1.57 | (47715__SBML_DOTvSBML_DOT__peg_._2434 or 47715__SBML_DOTvSBML_DOT__peg_._474) or (47715__SBML_DOTvSBML_DOT__peg_._1453 or 47715__SBML_DOTvSBML_DOT__peg_._725) or (47715__SBML_DOTvSBML_DOT__peg_._1594 or 47715__SBML_DOTvSBML_DOT__peg_._2451) | -
rxn02831_c: O-Succinylbenzoate:CoA ligase (AMP-forming) | ATP + CoA + Succinylbenzoate => PPi + AMP + H+ + Succinylbenzoyl-CoA | cytosol | 6.2.1.26 | 47715__SBML_DOTvSBML_DOT__peg_._3031 | -
rxn05024_c: 4-(2-carboxyphenyl)-4-oxobutanoyl-CoA dehydratase (cyclizing) | H+ + Succinylbenzoyl-CoA => H2O + 1,4-Dihydroxy-2-naphthoyl-CoA | cytosol | 4.1.3.36 | 47715__SBML_DOTvSBML_DOT__peg_._3032 | -
rxn03893_c: all-trans-octaprenyl-diphosphate:4-hydroxybenzoate 3-octaprenyltransferase | 4-Hydroxybenzoate + Farnesylfarnesylgeraniol => PPi + H+ + 3-Octaprenyl-4-hydroxybenzoate | cytosol | 2.5.1.-, 2.5.1.39 | - | -
rxn03393_c: 3-octaprenyl-4-hydroxybenzoate carboxy-lyase | H+ + 3-Octaprenyl-4-hydroxybenzoate => CO2 + 2-Octaprenylphenol | cytosol | 4.1.1.- | - | -
rxn03395_c: S-adenosyl-L-methionine:3-(all-trans-octaprenyl)benzene-1,2-diol 2-O-methyltransferase | S-Adenosyl-L-methionine + 2-Octaprenyl-6-hydroxyphenol => S-Adenosyl-homocysteine + H+ + 2-Octaprenyl-6-methoxyphenol | cytosol | 2.1.1.222 | - | -
rxn03397_c | S-Adenosyl-L-methionine + 2-Octaprenyl-6-methoxy-1,4-benzoquinone => S-Adenosyl-homocysteine + H+ + 2-Octaprenyl-3-methyl-6-methoxy-1,4-benzoquinone | cytosol | 2.1.1.201 | - | -
rxn04139_c: 2-Octaprenyl-3-methyl-6-methoxy-1,4-benzoquinone ,NADPH2:oxygen oxidoreductase | NADPH + O2 + H+ + 2-Octaprenyl-3-methyl-6-methoxy-1,4-benzoquinone => H2O + NADP + 2-Octaprenyl-3-methyl-5-hydroxy-6-methoxy-1,4-benzoquinone | cytosol | 1.14.13.- | - | -
rxn11946_c: 3-demethylubiquinone-9 3-o-methyltransferase | S-Adenosyl-L-methionine + 2-Octaprenyl-3-methyl-5-hydroxy-6-methoxy-1,4-benzoquinone => S-Adenosyl-homocysteine + H+ + Ubiquinone-8 | cytosol | 2.1.1.64 | - | -